oleate biosynthesis IV (anaerobic) in an organism or community that the file does not name
Subsystem of 2_Group2_ENRICHMENT (AuReMe/MeneVal), a genome-scale metabolic model of an organism or community that the file does not name. It holds 10 reactions and 5 genes.
The model file names no subsystems; reactions are grouped by the subsystem or pathway that their identifiers have in BiGG, VMH, KEGG or MetaCyc, so a group may be only a fragment of its pathway.

1. RXN-16614
   a (2E)-dodec-2-enoyl-[acp] -> a (3Z)-dodec-3-enoyl-[acp]  (cytosol)
   Genes: c1090

2. RXN-16615
   a (3Z)-dodec-3-enoyl-[acp] + a malonyl-[acp] + H+ -> a (5Z)-3-oxo-tetradec-5-enoyl-[acp] + a soluble [acyl-carrier protein] + CO2  (cytosol)
   Genes: (c1365) or (c1360) or (c2869)

3. RXN-16619
   a (3R,5Z)-3-hydroxy-tetradec-5-enoyl-[acp] -> H2O + a (2E,5Z)-tetradeca-2,5-dienoyl-[acp]  (cytosol)
   Genes: c1090

4. RXN-16620
   NADH + a (2E,5Z)-tetradeca-2,5-dienoyl-[acp] + H+ -> NAD+ + a (5Z)-tetradec-5-enoyl-[acp]  (cytosol)
   Genes: c1759

5. RXN-16621
   a (5Z)-tetradec-5-enoyl-[acp] + a malonyl-[acp] + H+ -> a (7Z)-3-oxo-hexadec-7-enoyl-[acp] + a soluble [acyl-carrier protein] + CO2  (cytosol)
   Genes: (c1365) or (c1360) or (c2869)

6. RXN-16623
   a (3R,7Z)-3-hydroxy-hexadec-7-enoyl-[acp] -> H2O + a (2E,7Z)-hexadeca-2,7-dienoyl-[acp]  (cytosol)
   Genes: c1090

7. RXN-16624
   a (2E,7Z)-hexadeca-2,7-dienoyl-[acp] + NADH + H+ -> NAD+ + a (7Z)-hexadec-7-enoyl-[acp]  (cytosol)
   Genes: c1759

8. RXN-16625
   a malonyl-[acp] + a (7Z)-hexadec-7-enoyl-[acp] + H+ -> a soluble [acyl-carrier protein] + a (9Z)-3-oxo-octadec-9-enoyl-[acp] + CO2  (cytosol)
   Genes: (c1365) or (c1360) or (c2869)

9. RXN-16627
   a (3R,9Z)-3-hydroxy-octadec-9-enoyl-[acp] -> H2O + a (2E,9Z)-octadeca-2,9-dienoyl-[acp]  (cytosol)
   Genes: c1090

10. RXN-16628
   a (2E,9Z)-octadeca-2,9-dienoyl-[acp] + NADH + H+ -> NAD+ + an oleoyl-[acp]  (cytosol)
   Genes: c1759

Genes: c1090, c1365, c1360, c2869, c1759